inosine-5'-phosphate biosynthesis III in an organism or community that the file does not name
Subsystem of L_lactis_3A (DriesClose/Validation-PaRMMoSaHN), a genome-scale metabolic model of an organism or community that the file does not name. It holds 8 reactions and 5 genes.

1. N6-(1,2-dicarboxyethyl)AMP AMP-lyase (fumarate-forming) (rxn00800_c0), EC 4.3.2.2
   Adenylosuccinate <-> AMP + Fumarate  (cytosol)
   Genes: EABAIN_08855

2. 1-(5'-Phosphoribosyl)-5-amino-4-(N-succinocarboxamide)-imidazole AMP-lyase (rxn03136_c0), EC 4.3.2.2
   SAICAR <-> H+ + Fumarate + AICAR  (cytosol)
   Genes: EABAIN_08855

3. IMP 1,2-hydrolase (decyclizing) (rxn00832_c0), EC 3.5.4.10
   H2O + IMP <-> FAICAR  (cytosol)
   Genes: EABAIN_07835

4. 5-amino-1-(5-phospho-D-ribosyl)imidazole:carbon-dioxide ligase (ADP-forming) (rxn05114_c0), EC 6.3.4.18
   ATP + H2CO3 + AIR -> Phosphate + H+ + ADP + 5-phosphoribosyl-5-carboxyaminoimidazole  (cytosol)
   Genes: EABAIN_07805

5. 5-carboxyamino-1-(5-phospho-D-ribosyl)imidazole carboxymutase (rxn05115_c0), EC 5.4.99.18
   5-phosphoribosyl-5-carboxyaminoimidazole <-> 5'-Phosphoribosyl-4-carboxy-5-aminoimidazole  (cytosol)
   Genes: EABAIN_07810

6. 1-(5-Phosphoribosyl)-5-amino-4-carboxyimidazole:L-aspartate ligase (ADP-forming) (rxn03147_c0), EC 6.3.2.6
   ATP + L-Aspartate + 5'-Phosphoribosyl-4-carboxy-5-aminoimidazole -> Phosphate + H+ + ADP + SAICAR  (cytosol)
   Genes: EABAIN_07915

7. NCAIR synthetase and NCAIR mutase (rxn05229_c0), EC 6.3.4.18
   ATP + H2CO3 + AIR -> Phosphate + H+ + ADP + 5'-Phosphoribosyl-4-carboxy-5-aminoimidazole  (cytosol)
   Genes: EABAIN_07805

8. phosphoribosylaminoimidazole carboxylase (ATP-dependent) (rxn10053_c0), EC 6.3.4.18
   H2O + CO2 + ATP + AIR -> Phosphate + 2 H+ + ADP + 5'-Phosphoribosyl-4-carboxy-5-aminoimidazole  (cytosol)
   Genes: EABAIN_07805

Genes: EABAIN_08855, EABAIN_07835, EABAIN_07915, EABAIN_07805, EABAIN_07810